Path2Models BMID000000140993: Amino sugar and nucleotide sugar metabolism
Organism: Planctomyces brasiliensis (strain ATCC 49424 / DSM 5305 / JCM 21570 / NBRC 103401 / IFAM 1448)
38 reactions and 67 genes.
The model assigns no subsystems; reactions are grouped by the KEGG pathway of their KEGG reaction, so a group may be only a fragment of its pathway. Arrows are two-way because the pipeline did not curate directions.

1. GDP-L-fucose:NADP+ 4-oxidoreductase (3,5-epimerizing) (MNXR2597_i), EC 1.1.1.271
   H(+) + GDP-4-dehydro-6-deoxy-alpha-D-mannose(2-) + NADPH <-> GDP-beta-L-fucose(2-) + NADP(+)  (intracellular)
   Genes: Plabr_1310 or Plabr_4204 or MetaCyc_GH5Q_1327_MONOMER or MetaCyc_GH5Q_4249_MONOMER

2. UDP-N-acetylmuramate:NADP+ oxidoreductase (MNXR55988_i), EC 1.1.1.158
   H(+) + UDP-N-acetyl-3-O-(1-carboxylatovinyl)-alpha-D-glucosamine + NADPH <-> NADP(+) + UDP-N-acetyl-alpha-D-muramate  (intracellular)
   Genes: Plabr_2587 or MetaCyc_GH5Q_2621_MONOMER

3. UDP-N-acetylmuramate:NADP+ oxidoreductase (MNXR56251_i), EC 1.1.1.158
   H(+) + NADH(2-) + UDP-N-acetyl-3-O-(1-carboxylatovinyl)-alpha-D-glucosamine <-> UDP-N-acetyl-alpha-D-muramate + NAD(+)  (intracellular)
   Genes: Plabr_2587

4. UDP-glucose:NAD+ 6-oxidoreductase (MNXR24865_i), EC 1.1.1.22
   H2O + UDP-D-glucose(2-) + 2 NAD(+) <-> 3 H(+) + 2 NADH(2-) + UDP-alpha-D-glucuronate(3-)  (intracellular)
   Genes: Plabr_2766 or Plabr_4163 or MetaCyc_GH5Q_2280_MONOMER or MetaCyc_GH5Q_2801_MONOMER or MetaCyc_GH5Q_4208_MONOMER

5. UDP-N-acetyl-D-glucosamine:NAD+ 6-oxidoreductase (MNXR56579_i), EC 1.1.1.136
   H2O + UDP-N-acetyl-alpha-D-glucosamine(2-) + 2 NAD(+) <-> 3 H(+) + 2 NADH(2-) + UDP-N-2-acetamido-2-deoxy-alpha-D-glucuronate  (intracellular)
   Genes: Plabr_2248

6. UDP-N-acetyl-2-amino-2-deoxy-alpha-D-glucuronate:NAD+ 3-oxidoreductase (MNXR61390_i), EC 1.1.1.-, 1.1.1.335
   H(+) + NADH(2-) + UDP-2-acetamido-2-deoxy-alpha-D-ribo-hex-3-uluronate <-> UDP-N-2-acetamido-2-deoxy-alpha-D-glucuronate + NAD(+)  (intracellular)
   Genes: Plabr_1624

7. UDP-glucuronate 4-epimerase (MNXR5459_i), EC 5.1.3.6
   UDP-alpha-D-galacturonate <-> UDP-alpha-D-glucuronate(3-)  (intracellular)
   Genes: Plabr_0533

8. UDP-D-glucuronate carboxy-lyase (UDP-D-xylose-forming) (MNXR5232_i), EC 4.1.1.35
   H(+) + UDP-alpha-D-glucuronate(3-) <-> CO(2) + UDP-alpha-D-xylose  (intracellular)
   Genes: MetaCyc_GH5Q_540_MONOMER or MetaCyc_GH5Q_2329_MONOMER or MetaCyc_GH5Q_4207_MONOMER

9. UDP-glucuronate 5'-epimerase (MNXR6500_i), EC 5.1.3.12
   UDP-alpha-D-glucuronate(3-) <-> UDP-L-iduronate(3-)  (intracellular)
   Genes: MetaCyc_GH5Q_541_MONOMER

10. GDP-mannose 4,6-hydro-lyase (GDP-4-dehydro-6-deoxy-D-mannose-forming) (MNXR2783_i), EC 4.2.1.47
   H2O + GDP-4-dehydro-6-deoxy-alpha-D-mannose(2-) <-> GDP-alpha-D-mannose  (intracellular)
   Genes: Plabr_1311 or Plabr_4205 or MetaCyc_GH5Q_488_MONOMER or MetaCyc_GH5Q_1328_MONOMER or MetaCyc_GH5Q_4250_MONOMER

11. GTP:alpha-D-mannose-1-phosphate guanylyltransferase (MNXR3412_i), EC 2.7.7.13
   H(+) + GTP + alpha-D-mannose 1-phosphate(2-) <-> diphosphate(3-) + GDP-alpha-D-mannose  (intracellular)
   Genes: Plabr_1016 or MetaCyc_GH5Q_1029_MONOMER

12. GDP:D-mannose-1-phosphate guanylyltransferase (MNXR55693_i), EC 2.7.7.22
   H(+) + GDP-alpha-D-mannose + phosphate <-> H(+) + GDP(2-) + alpha-D-mannose 1-phosphate(2-)  (intracellular)
   Genes: Plabr_1016

13. D-mannose 6-phosphate 1,6-phosphomutase (MNXR4351_i), EC 5.4.2.8
   alpha-D-mannose 1-phosphate(2-) <-> D-mannopyranose 6-phosphate(2-)  (intracellular)
   Genes: Plabr_4041 or MetaCyc_GH5Q_4086_MONOMER

14. D-mannose-6-phosphate aldose-ketose-isomerase (MNXR35641_i), EC 5.3.1.8
   beta-D-fructofuranose 6-phosphate(2-) <-> D-mannopyranose 6-phosphate(2-)  (intracellular)
   Genes: Plabr_2888 or MetaCyc_GH5Q_2924_MONOMER

15. ATP:alpha-D-glucose-1-phosphate adenylyltransferase (MNXR33815_i), EC 2.7.7.27
   H(+) + ATP + alpha-D-glucose 1-phosphate(2-) <-> diphosphate(3-) + ADP-D-glucose  (intracellular)
   Genes: Plabr_0122 or Plabr_2234 or MetaCyc_GH5Q_125_MONOMER or MetaCyc_GH5Q_2266_MONOMER

16. UTP:N-acetyl-alpha-D-glucosamine-1-phosphate uridylyltransferase (MNXR5200_i), EC 2.7.7.23
   H(+) + diphosphate(3-) + UDP-N-acetyl-alpha-D-glucosamine(2-) <-> H(+) + UTP (3-) + N-acetyl-alpha-D-glucosamine 1-phosphate(2-)  (intracellular)
   Genes: Plabr_0840 or Plabr_3550 or MetaCyc_GH5Q_3592_MONOMER

17. Acetyl-CoA:D-glucosamine-1-phosphate N-acetyltransferase (MNXR2417_i), EC 2.3.1.157
   H(+) + CoA + N-acetyl-alpha-D-glucosamine 1-phosphate(2-) <-> acetyl-CoA(4-) + alpha-D-glucosamine 1-phosphate(1-)  (intracellular)
   Genes: Plabr_0840 or MetaCyc_GH5Q_853_MONOMER

18. acetyl-CoA:UDP-2-acetamido-3-amino-2,3-dideoxy-alpha-D-glucuronate 3-N-acetyltransferase (MNXR57324_i), EC 2.3.1.201, 2.3.1.-
   H(+) + CoA + UDP-2,3-diacetamido-2,3-dideoxy-alpha-D-glucuronate <-> acetyl-CoA(4-) + UDP-2-acetamido-3-amino-2,3-dideoxy-alpha-D-glucuronate  (intracellular)
   Genes: Plabr_1623

19. acetyl-CoA:D-glucosamine-6-phosphate N-acetyltransferase (MNXR375_i), EC 2.3.1.4
   H(+) + CoA + N-acetyl-D-glucosamine 6-phosphate <-> acetyl-CoA(4-) + 2-ammonio-2-deoxy-D-glucopyranose 6-phosphate(1-)  (intracellular)
   Genes: Plabr_3367

20. L-glutamine:D-fructose-6-phosphate isomerase (deaminating) (MNXR37162_i), EC 2.6.1.16
   L-glutamine zwitterion + beta-D-fructofuranose 6-phosphate(2-) <-> 2-ammonio-2-deoxy-D-glucopyranose 6-phosphate(1-) + L-glutamate  (intracellular)
   Genes: Plabr_1392 or Plabr_0815 or Plabr_3352 or Plabr_3368 or MetaCyc_GH5Q_1412_MONOMER

21. D-glucosamine-6-phosphate aminohydrolase (ketol isomerizing) (MNXR37125_i), EC 3.5.99.6
   H2O + 2-ammonio-2-deoxy-D-glucopyranose 6-phosphate(1-) <-> NH4(+) + beta-D-fructofuranose 6-phosphate(2-)  (intracellular)
   Genes: Plabr_3352 or Plabr_3368 or Plabr_0815 or Plabr_1392 or MetaCyc_GH5Q_3408_MONOMER

22. alpha-D-Glucose 6-phosphate ketol-isomerase (MNXR35757_i), EC 5.3.1.9
   beta-D-fructofuranose 6-phosphate(2-) <-> alpha-D-glucose 6-phosphate(2-)  (intracellular)
   Genes: Plabr_3532 or MetaCyc_GH5Q_3574_MONOMER

23. ATP:alpha-D-glucose 6-phosphotransferase (MNXR14890_i), EC 2.7.1.1, 2.7.1.2
   H(+) + alpha-D-glucose 6-phosphate(2-) + ADP <-> ATP + alpha-D-glucose  (intracellular)
   Genes: Plabr_1369 or Plabr_2675

24. Polyphosphate:D-glucose 6-phosphotransferase (MNXR14977_i), EC 2.7.1.63
   an oligophosphate + alpha-D-glucose <-> an oligophosphate + alpha-D-glucose 6-phosphate(2-)  (intracellular)
   Genes: Plabr_1369 or Plabr_2675

25. alpha-D-Glucose 1-phosphate 1,6-phosphomutase (MNXR34277_i), EC 5.4.2.10, 5.4.2.2, 5.4.2.5, 5.4.2.6, 5.4.2.8
   alpha-D-glucose 6-phosphate(2-) <-> alpha-D-glucose 1-phosphate(2-)  (intracellular)
   Genes: MetaCyc_GH5Q_536_MONOMER or MetaCyc_GH5Q_2830_MONOMER

26. UDP-glucose:alpha-D-galactose-1-phosphate uridylyltransferase (MNXR56013_i), EC 2.7.7.12
   alpha-D-galactose 1-phosphate(2-) + UDP-D-glucose(2-) <-> alpha-D-glucose 1-phosphate(2-) + UDP-alpha-D-galactose  (intracellular)
   Genes: Plabr_4442 or MetaCyc_GH5Q_4488_MONOMER

27. UTP:alpha-D-glucose-1-phosphate uridylyltransferase (MNXR37123_i), EC 2.7.7.9
   H(+) + diphosphate(3-) + UDP-D-glucose(2-) <-> H(+) + UTP (3-) + alpha-D-glucose 1-phosphate(2-)  (intracellular)
   Genes: MetaCyc_GH5Q_542_MONOMER

28. UTP:alpha-D-galactose-1-phosphate uridylyltransferase (MNXR55540_i), EC 2.7.7.10
   H(+) + diphosphate(3-) + UDP-alpha-D-galactose <-> H(+) + UTP (3-) + alpha-D-galactose 1-phosphate(2-)  (intracellular)
   Genes: Plabr_4442

29. UDP-glucose 4-epimerase (MNXR55998_i), EC 5.1.3.2
   UDP-D-glucose(2-) <-> UDP-alpha-D-galactose  (intracellular)
   Genes: Plabr_0531 or Plabr_2296 or Plabr_4445 or MetaCyc_GH5Q_539_MONOMER or MetaCyc_GH5Q_4491_MONOMER

30. ATP:D-fructose 6-phosphotransferase (MNXR35952_i), EC 2.7.1.1, 2.7.1.4
   H(+) + ADP + beta-D-fructofuranose 6-phosphate(2-) <-> beta-D-fructofuranose + ATP  (intracellular)
   Genes: Plabr_1293 or MetaCyc_GH5Q_1310_MONOMER

31. N-Acetyl-D-glucosamine-6-phosphate amidohydrolase (MNXR542_i), EC 3.5.1.25
   H2O + N-acetyl-D-glucosamine 6-phosphate <-> acetate + 2-ammonio-2-deoxy-D-glucopyranose 6-phosphate(1-)  (intracellular)
   Genes: Plabr_3367 or MetaCyc_GH5Q_3407_MONOMER

32. D-Glucosamine 1-phosphate 1,6-phosphomutase (MNXR4183_i), EC 5.4.2.10, 5.4.2.2
   alpha-D-glucosamine 1-phosphate(1-) <-> 2-ammonio-2-deoxy-D-glucopyranose 6-phosphate(1-)  (intracellular)
   Genes: MetaCyc_GH5Q_4086_MONOMER

33. Phosphoenolpyruvate:UDP-N-acetyl-D-glucosamine 1-carboxyvinyl-transferase (MNXR55980_i), EC 2.5.1.7
   UDP-N-acetyl-alpha-D-glucosamine(2-) + phosphoenolpyruvate <-> UDP-N-acetyl-3-O-(1-carboxylatovinyl)-alpha-D-glucosamine + phosphate  (intracellular)
   Genes: Plabr_0514 or MetaCyc_GH5Q_522_MONOMER

34. 2,3-diacetamido-2,3-dideoxy-alpha-D-glucuronate 2-epimerase (MNXR18951_i), EC 5.1.3.23
   UDP-2,3-diacetamido-2,3-dideoxy-alpha-D-glucuronate <-> UDP-2,3-diacetamido-2,3-dideoxy-alpha-D-mannuronate  (intracellular)
   Genes: Plabr_1618

35. UDP-N-acetyl-D-glucosamine 2-epimerase (MNXR55976_i), EC 5.1.3.14
   UDP-N-acetyl-alpha-D-glucosamine(2-) <-> UDP-N-acetyl-alpha-D-mannosamine  (intracellular)
   Genes: MetaCyc_GH5Q_1641_MONOMER

36. N-Acetyl-D-glucosamine 6-phosphate 2-epimerase (MNXR55038_i), EC 5.1.3.9
   N-acetyl-D-glucosamine 6-phosphate <-> N-acetyl-D-mannosamine-6-phosphate  (intracellular)

37. ATP:N-acyl-D-mannosamine 6-phosphotransferase (MNXR55039_i), EC 2.7.1.59, 2.7.1.60
   H(+) + N-acetyl-D-mannosamine-6-phosphate + ADP <-> ATP + N-acetyl-alpha-D-mannosamine  (intracellular)

38. D-Mannitol:NAD+ 2-oxidoreductase (MNXR54958_i), EC 4.1.3.3
   pyruvate + N-acetyl-alpha-D-mannosamine <-> N-acetylneuraminate  (intracellular)
   Genes: Plabr_3142